Nucleotide metabolism - Leclercia sp. W6
KEGG pathway ley01232
Organism: Leclercia sp. W6 (Prokaryotes > Bacteria > Enterobacteria > Leclercia)
Genes are placed on KEGG's reference pathway by orthology. The organism may not use every step.
Class: Pathway map

Deoxyribonucleotide biosynthesis, ADP/GDP/CDP/UDP => dATP/dGTP/dCTP/dUTP (module M00053, complete in this genome)
1. ADP => dADP. dADP + Thioredoxin disulfide + H2O <=> Thioredoxin + ADP (R02017, EC 1.17.4.1). Catalysed by ribonucleoside-diphosphate reductase alpha chain: DVA43_01890, nrdE (DVA43_23610); ribonucleoside-diphosphate reductase beta chain: DVA43_01885, nrdF (DVA43_23605).
2. dADP <=> dATP. ATP + dADP <=> ADP + dATP (R01137, EC 2.7.4.6). Catalysed by nucleoside-diphosphate kinase: DVA43_00565.
3. New starting compound: GDP => dGDP. dGDP + Thioredoxin disulfide + H2O <=> GDP + Thioredoxin (R02019, EC 1.17.4.1). Catalysed by ribonucleoside-diphosphate reductase alpha chain: DVA43_01890, nrdE; ribonucleoside-diphosphate reductase beta chain: DVA43_01885, nrdF.
4. dGDP <=> dGTP. ATP + dGDP <=> ADP + dGTP (R01857, EC 2.7.4.6). Catalysed by nucleoside-diphosphate kinase: DVA43_00565.
5. New starting compound: CDP => dCDP. dCDP + Thioredoxin disulfide + H2O <=> Thioredoxin + CDP (R02024, EC 1.17.4.1). Catalysed by ribonucleoside-diphosphate reductase alpha chain: DVA43_01890, nrdE; ribonucleoside-diphosphate reductase beta chain: DVA43_01885, nrdF.
6. dCDP <=> dCTP. ATP + dCDP <=> ADP + dCTP (R02326, EC 2.7.4.6). Catalysed by nucleoside-diphosphate kinase: DVA43_00565.
7. New starting compound: UDP <=> dUDP. dUDP + Thioredoxin disulfide + H2O <=> Thioredoxin + UDP (R02018, EC 1.17.4.1). Catalysed by ribonucleoside-diphosphate reductase alpha chain: DVA43_01890, nrdE; ribonucleoside-diphosphate reductase beta chain: DVA43_01885, nrdF.
8. dUDP <=> dUTP. ATP + dUDP <=> ADP + dUTP (R02331, EC 2.7.4.6). Catalysed by nucleoside-diphosphate kinase: DVA43_00565.

Pyrimidine deoxyribonucleotide biosynthesis, UDP => dTTP (module M00938, complete in this genome)
1. UDP <=> dUDP. Reaction R02018 (DVA43_01890, nrdE, DVA43_01885, nrdF), as in step 7 of module M00053.
2. dUDP <=> dUTP. Reaction R02331 (DVA43_00565), as in step 8 of module M00053.
3. dUTP => dUMP. dUTP + H2O <=> dUMP + Diphosphate (R02100, EC 3.6.1.23). Catalysed by dUTP diphosphatase: DVA43_17100.
4. dUMP => dTMP. dUMP + 5,10-Methylenetetrahydrofolate <=> Dihydrofolate + dTMP (R02101, EC 2.1.1.45). Catalysed by thymidylate synthase: DVA43_23010.
5. dTMP => dTDP. ATP + dTMP <=> ADP + dTDP (R02094, EC 2.7.4.9). Catalysed by dTMP kinase: DVA43_09055.
6. dTDP <=> dTTP. ATP + dTDP <=> ADP + dTTP (R02093, EC 2.7.4.6). Catalysed by nucleoside-diphosphate kinase: DVA43_00565.

Guanine ribonucleotide biosynthesis, IMP => GDP,GTP (module M00050, complete in this genome)
1. IMP => Xanthosine 5'-phosphate. IMP + NAD+ + H2O <=> Xanthosine 5'-phosphate + NADH + H+ (R01130, EC 1.1.1.205). Catalysed by IMP dehydrogenase: DVA43_00640.
2. Xanthosine 5'-phosphate => GMP. ATP + Xanthosine 5'-phosphate + Ammonia <=> AMP + Diphosphate + GMP (R01230, EC 6.3.5.2). Catalysed by GMP synthase (glutamine-hydrolysing): DVA43_00645. Alternatively: ATP + Xanthosine 5'-phosphate + L-Glutamine + H2O <=> AMP + Diphosphate + GMP + L-Glutamate (R01231, EC 6.3.5.2). Catalysed by GMP synthase (glutamine-hydrolysing): DVA43_00645.
3. GMP <=> GDP. ATP + GMP <=> ADP + GDP (R00332, EC 2.7.4.8). Catalysed by guanylate kinase: DVA43_17140.
4. GDP <=> GTP. ATP + GDP <=> ADP + GTP (R00330, EC 2.7.4.6). Catalysed by nucleoside-diphosphate kinase: DVA43_00565.

Pyrimidine ribonucleotide biosynthesis, UMP => UDP/UTP,CDP/CTP (module M00052, complete in this genome)
1. UMP <=> UDP. ATP + UMP <=> ADP + UDP (R00158, EC 2.7.4.22). Catalysed by uridylate kinase: DVA43_13640.
2. UDP <=> UTP. ATP + UDP <=> ADP + UTP (R00156, EC 2.7.4.6). Catalysed by nucleoside-diphosphate kinase: DVA43_00565.
3. UTP => CTP. ATP + UTP + Ammonia <=> ADP + Orthophosphate + CTP (R00571, EC 6.3.4.2). Catalysed by CTP synthase: pyrG (DVA43_23205). Alternatively: ATP + UTP + L-Glutamine + H2O <=> ADP + Orthophosphate + CTP + L-Glutamate (R00573, EC 6.3.4.2). Catalysed by CTP synthase: pyrG.
4. CTP <=> CDP. ATP + CDP <=> ADP + CTP (R00570, EC 2.7.4.6). Catalysed by nucleoside-diphosphate kinase: DVA43_00565.

Adenine ribonucleotide degradation, AMP => Urate (module M00958, complete in this genome)
1. AMP => IMP. Reaction R00181. No gene is listed for this step.
2. IMP => Inosine. IMP + H2O <=> Inosine + Orthophosphate (R01126, EC 3.1.3.5, 3.1.3.-). Catalysed by 5'-nucleotidase: DVA43_11495; 5'/3'-nucleotidase: DVA43_23320; 5'-nucleotidase / UDP-sugar diphosphatase: DVA43_12450; GMP/IMP 5'-nucleotidase: DVA43_19755.
3. From the substrate of step 1: AMP => Adenosine. AMP + H2O <=> Adenosine + Orthophosphate (R00183, EC 3.1.3.5). Catalysed by 5'-nucleotidase: DVA43_11495; 5'/3'-nucleotidase: DVA43_23320; 5'-nucleotidase / UDP-sugar diphosphatase: DVA43_12450.
4. Adenosine => Inosine. Adenosine + H2O <=> Inosine + Ammonia (R01560, EC 3.5.4.4). Catalysed by adenosine deaminase: DVA43_07630; purine-nucleoside/S-methyl-5'-thioadenosine phosphorylase / adenosine deaminase: DVA43_00180.
5. Inosine <=> Hypoxanthine. Inosine + Orthophosphate <=> Hypoxanthine + alpha-D-Ribose 1-phosphate (R01863, EC 2.4.2.1). Catalysed by purine-nucleoside phosphorylase: deoD (DVA43_14515); purine-nucleoside/S-methyl-5'-thioadenosine phosphorylase / adenosine deaminase: DVA43_00180; purine/pyrimidine-nucleoside phosphorylase: DVA43_12930.
6. Hypoxanthine => Xanthine. Hypoxanthine + NAD+ + H2O <=> Xanthine + NADH + H+ (R01768, EC 1.17.1.4). Catalysed by xanthine dehydrogenase YagR molybdenum-binding subunit: DVA43_13135; xanthine dehydrogenase YagS FAD-binding subunit: DVA43_13130; xanthine dehydrogenase YagT iron-sulfur-binding subunit: DVA43_13125.
7. Xanthine => Urate. Xanthine + NAD+ + H2O <=> Urate + NADH + H+ (R02103, EC 1.17.1.4). Catalysed by xanthine dehydrogenase YagR molybdenum-binding subunit: DVA43_13135; xanthine dehydrogenase YagS FAD-binding subunit: DVA43_13130; xanthine dehydrogenase YagT iron-sulfur-binding subunit: DVA43_13125.

Adenine ribonucleotide biosynthesis, IMP => ADP,ATP (module M00049, complete in this genome)
1. IMP => N6-(1,2-Dicarboxyethyl)-AMP. GTP + IMP + L-Aspartate <=> GDP + Orthophosphate + N6-(1,2-Dicarboxyethyl)-AMP (R01135, EC 6.3.4.4). Catalysed by adenylosuccinate synthase: DVA43_15675.
2. N6-(1,2-Dicarboxyethyl)-AMP => AMP. N6-(1,2-Dicarboxyethyl)-AMP <=> Fumarate + AMP (R01083, EC 4.3.2.2). Catalysed by adenylosuccinate lyase: DVA43_08885.
3. AMP <=> ADP. ATP + AMP <=> 2 ADP (R00127, EC 2.7.4.3). Catalysed by adenylate kinase: DVA43_12475.
4. ADP <=> ATP. ATP + NDP <=> ADP + Nucleoside triphosphate (R00331, EC 2.7.4.6). Catalysed by nucleoside-diphosphate kinase: DVA43_00565.

Guanine ribonucleotide degradation, GMP => Urate (module M00959, partly present)
1. GMP => Guanosine. GMP + H2O <=> Guanosine + Orthophosphate (R01227, EC 3.1.3.5, 3.1.3.-). Catalysed by 5'-nucleotidase: DVA43_11495; 5'/3'-nucleotidase: DVA43_23320; 5'-nucleotidase / UDP-sugar diphosphatase: DVA43_12450; GMP/IMP 5'-nucleotidase: DVA43_19755.
2. Guanosine <=> Guanine. Guanosine + Orthophosphate <=> Guanine + alpha-D-Ribose 1-phosphate (R02147, EC 2.4.2.1). Catalysed by purine-nucleoside phosphorylase: deoD; purine-nucleoside/S-methyl-5'-thioadenosine phosphorylase / adenosine deaminase: DVA43_00180; purine/pyrimidine-nucleoside phosphorylase: DVA43_12930.
3. Guanine => Xanthine. Reaction R01676. No gene is listed for this step.
4. Xanthine => Urate. Reaction R02103 (DVA43_13135, DVA43_13130, DVA43_13125), as in step 7 of module M00958.

Further reactions
- AMP => Adenine. AMP + H2O <=> Adenine + D-Ribose 5-phosphate (R00182, EC 3.2.2.4). Catalysed by AMP nucleosidase: DVA43_02995; pyrimidine/purine-5'-nucleotide nucleosidase: DVA43_23135.
- Adenine <=> AMP. AMP + Diphosphate <=> Adenine + 5-Phospho-alpha-D-ribose 1-diphosphate (R00190, EC 2.4.2.7). Catalysed by adenine phosphoribosyltransferase: DVA43_12500.
- Hypoxanthine => IMP. IMP + Diphosphate <=> Hypoxanthine + 5-Phospho-alpha-D-ribose 1-diphosphate (R01132, EC 2.4.2.8). Catalysed by hypoxanthine phosphoribosyltransferase: DVA43_13860.
- GMP => IMP. IMP + Ammonia + NADP+ <=> GMP + NADPH + H+ (R01134, EC 1.7.1.7). Catalysed by GMP reductase: DVA43_13980.
- dGTP => Deoxyguanosine. dGTP + H2O <=> Deoxyguanosine + Triphosphate (R01856, EC 3.1.5.1). Catalysed by dGTPase: DVA43_13690.
- dGMP => Deoxyguanosine. dGMP + H2O <=> Deoxyguanosine + Orthophosphate (R01968, EC 3.1.3.5, 3.1.3.89). Catalysed by 5'-nucleotidase: DVA43_11495; 5'/3'-nucleotidase: DVA43_23320; 5'-nucleotidase: DVA43_24030; 5'-deoxynucleotidase: DVA43_01680; 5'-nucleotidase / UDP-sugar diphosphatase: DVA43_12450.
- Deoxyguanosine <=> Guanine. Deoxyguanosine + Orthophosphate <=> Guanine + 2-Deoxy-D-ribose 1-phosphate (R01969, EC 2.4.2.1). Catalysed by purine-nucleoside phosphorylase: deoD.
- Guanine => GMP. GMP + Diphosphate <=> Guanine + 5-Phospho-alpha-D-ribose 1-diphosphate (R01229, EC 2.4.2.22, 2.4.2.8). Catalysed by hypoxanthine phosphoribosyltransferase: DVA43_13860; xanthine phosphoribosyltransferase: DVA43_13320.
- dGMP <=> dGDP. ATP + dGMP <=> ADP + dGDP (R02090, EC 2.7.4.8). Catalysed by guanylate kinase: DVA43_17140.
- CMP => Cytosine. CMP + H2O <=> Cytosine + D-Ribose 5-phosphate (R00510, EC 3.2.2.10). Catalysed by pyrimidine/purine-5'-nucleotide nucleosidase: DVA43_23135.
- Cytosine => Uracil. Cytosine + H2O <=> Uracil + Ammonia (R00974, EC 3.5.4.1). Catalysed by cytosine/creatinine deaminase: DVA43_19870.
- Uracil => UMP. UMP + Diphosphate <=> Uracil + 5-Phospho-alpha-D-ribose 1-diphosphate (R00966, EC 2.4.2.9). Catalysed by uracil phosphoribosyltransferase: DVA43_00980.
- UMP => Uridine. UMP + H2O <=> Uridine + Orthophosphate (R00963, EC 3.1.3.5, 3.1.3.-). Catalysed by 5'-nucleotidase: DVA43_11495; 5'/3'-nucleotidase: DVA43_23320; pyrimidine 5'-nucleotidase: DVA43_14575; 5'-nucleotidase / UDP-sugar diphosphatase: DVA43_12450.
- Uridine => UMP. ATP + Uridine <=> ADP + UMP (R00964, EC 2.7.1.48). Catalysed by uridine kinase: DVA43_02670.
- UMP => Uracil. UMP + H2O <=> Uracil + D-Ribose 5-phosphate (R12955, EC 3.2.2.10). Catalysed by pyrimidine/purine-5'-nucleotide nucleosidase: DVA43_23135.
- Uridine => UMP. GTP + Uridine <=> GDP + UMP (R00968, EC 2.7.1.48). Catalysed by uridine kinase: DVA43_02670.
- Uridine => Uracil. Uridine + H2O <=> Uracil + D-Ribose (R01080, EC 3.2.2.3, 3.2.2.8). Catalysed by pyrimidine-specific ribonucleoside hydrolase: DVA43_11590.
- Uridine <=> Uracil. Uridine + Orthophosphate <=> Uracil + alpha-D-Ribose 1-phosphate (R01876, EC 2.4.2.2, 2.4.2.3). Catalysed by uridine phosphorylase: DVA43_19015; purine/pyrimidine-nucleoside phosphorylase: DVA43_12930.
- CMP => Cytidine. CMP + H2O <=> Cytidine + Orthophosphate (R00511, EC 3.1.3.5, 3.1.3.-). Catalysed by 5'-nucleotidase: DVA43_11495; 5'/3'-nucleotidase: DVA43_23320; pyrimidine 5'-nucleotidase: DVA43_14575; 5'-nucleotidase / UDP-sugar diphosphatase: DVA43_12450.
- Cytidine => CMP. ATP + Cytidine <=> ADP + CMP (R00513, EC 2.7.1.48). Catalysed by uridine kinase: DVA43_02670.
- CMP <=> CDP. ATP + CMP <=> ADP + CDP (R00512, EC 2.7.4.25). Catalysed by CMP/dCMP kinase: DVA43_10095.
- Cytidine => CMP. GTP + Cytidine <=> GDP + CMP (R00517, EC 2.7.1.48). Catalysed by uridine kinase: DVA43_02670.
- Cytidine => Uridine. Cytidine + H2O <=> Uridine + Ammonia (R01878, EC 3.5.4.5). Catalysed by cytidine deaminase: DVA43_02235.
- Cytidine => Cytosine. Cytidine + H2O <=> Cytosine + D-Ribose (R02137, EC 3.2.2.8). Catalysed by pyrimidine-specific ribonucleoside hydrolase: DVA43_11590.
- Cytidine <=> Cytosine. Cytidine + Orthophosphate <=> Cytosine + alpha-D-Ribose 1-phosphate (R02296, EC 2.4.2.2). Catalysed by purine/pyrimidine-nucleoside phosphorylase: DVA43_12930.
- dCTP => dCMP. dCTP + H2O <=> dCMP + Diphosphate (R01668, EC 3.6.1.65). Catalysed by (d)CTP diphosphatase: DVA43_08410.
- dUMP => dUDP. ATP + dUMP <=> ADP + dUDP (R02098, EC 2.7.4.9). Catalysed by dTMP kinase: DVA43_09055.
- dUMP => Deoxyuridine. dUMP + H2O <=> Deoxyuridine + Orthophosphate (R02102, EC 3.1.3.5, 3.1.3.89, 3.1.3.-). Catalysed by 5'-nucleotidase: DVA43_11495; 5'/3'-nucleotidase: DVA43_23320; 5'-nucleotidase: DVA43_24030; 5'-deoxynucleotidase: DVA43_01680; pyrimidine 5'-nucleotidase: DVA43_14575; 5'-nucleotidase / UDP-sugar diphosphatase: DVA43_12450.
- Deoxyuridine => dUMP. ATP + Deoxyuridine <=> ADP + dUMP (R02099, EC 2.7.1.21). Catalysed by thymidine kinase: DVA43_04595.
- dCMP => Deoxycytidine. dCMP + H2O <=> Deoxycytidine + Orthophosphate (R01664, EC 3.1.3.5, 3.1.3.89, 3.1.3.-). Catalysed by 5'-nucleotidase: DVA43_11495; 5'/3'-nucleotidase: DVA43_23320; 5'-nucleotidase: DVA43_24030; 5'-deoxynucleotidase: DVA43_01680; pyrimidine 5'-nucleotidase: DVA43_14575; 5'-nucleotidase / UDP-sugar diphosphatase: DVA43_12450.
- dCMP <=> dCDP. ATP + dCMP <=> ADP + dCDP (R01665, EC 2.7.4.25). Catalysed by CMP/dCMP kinase: DVA43_10095.
- Deoxycytidine => Deoxyuridine. Deoxycytidine + H2O <=> Deoxyuridine + Ammonia (R02485, EC 3.5.4.5). Catalysed by cytidine deaminase: DVA43_02235.
- dCTP => dUTP. dCTP + H2O <=> dUTP + Ammonia (R02325, EC 3.5.4.13). Catalysed by dCTP deaminase: DVA43_02675.
- dTMP => Thymidine. dTMP + H2O <=> Thymidine + Orthophosphate (R01569, EC 3.1.3.5, 3.1.3.89, 3.1.3.-). Catalysed by 5'-nucleotidase: DVA43_11495; 5'/3'-nucleotidase: DVA43_23320; 5'-nucleotidase: DVA43_24030; 5'-deoxynucleotidase: DVA43_01680; pyrimidine 5'-nucleotidase: DVA43_14575; 5'-nucleotidase / UDP-sugar diphosphatase: DVA43_12450.
- Thymidine => dTMP. ATP + Thymidine <=> ADP + dTMP (R01567, EC 2.7.1.21). Catalysed by thymidine kinase: DVA43_04595.
- dTMP => Thymine. dTMP + H2O <=> Thymine + 2-Deoxy-D-ribose 1-phosphate (R12956, EC 3.2.2.10). Catalysed by pyrimidine/purine-5'-nucleotide nucleosidase: DVA43_23135.
- Thymidine <=> Thymine. Thymidine + Orthophosphate <=> Thymine + 2-Deoxy-D-ribose 1-phosphate (R01570, EC 2.4.2.2, 2.4.2.4). Catalysed by thymidine phosphorylase: deoA (DVA43_14530); purine/pyrimidine-nucleoside phosphorylase: DVA43_12930.
- dTTP => dTMP. dTTP + H2O <=> dTMP + Diphosphate (R11323, EC 3.6.1.9, 3.6.1.-). Catalysed by nucleoside triphosphate diphosphatase: DVA43_23200; nucleoside triphosphate pyrophosphatase: DVA43_20460.
- Inosine <=> IMP. ATP + Inosine <=> ADP + IMP (R01131, EC 2.7.1.73). Catalysed by inosine kinase: DVA43_12465.
- Adenosine <=> Adenine. Adenosine + Orthophosphate <=> Adenine + alpha-D-Ribose 1-phosphate (R01561, EC 2.4.2.1). Catalysed by purine-nucleoside phosphorylase: deoD; purine-nucleoside/S-methyl-5'-thioadenosine phosphorylase / adenosine deaminase: DVA43_00180; purine/pyrimidine-nucleoside phosphorylase: DVA43_12930.
- Xanthine => Xanthosine 5'-phosphate. Xanthosine 5'-phosphate + Diphosphate <=> Xanthine + 5-Phospho-alpha-D-ribose 1-diphosphate (R02142, EC 2.4.2.22, 2.4.2.8). Catalysed by hypoxanthine phosphoribosyltransferase: DVA43_13860; xanthine phosphoribosyltransferase: DVA43_13320.
- Xanthosine 5'-phosphate => Xanthosine. Xanthosine 5'-phosphate + H2O <=> Xanthosine + Orthophosphate (R02719, EC 3.1.3.5). Catalysed by 5'-nucleotidase: DVA43_11495; 5'/3'-nucleotidase: DVA43_23320; 5'-nucleotidase / UDP-sugar diphosphatase: DVA43_12450.
- Xanthosine <=> Xanthine. Xanthosine + Orthophosphate <=> Xanthine + alpha-D-Ribose 1-phosphate (R02297, EC 2.4.2.1). Catalysed by purine-nucleoside phosphorylase: deoD; purine/pyrimidine-nucleoside phosphorylase: DVA43_12930.
- ATP => AMP. ATP + H2O <=> AMP + Diphosphate (R00087, EC 3.6.1.9). Catalysed by nucleoside triphosphate diphosphatase: DVA43_23200.
- ATP => dATP. ATP + Formate <=> dATP + CO2 + H2O (R11634, EC 1.1.98.6). Catalysed by ribonucleoside-triphosphate reductase (formate): DVA43_15345.
- GTP => GMP. GTP + H2O <=> GMP + Diphosphate (R00426, EC 3.6.1.9). Catalysed by nucleoside triphosphate diphosphatase: DVA43_23200.
- GTP => dGTP. GTP + Formate <=> dGTP + CO2 + H2O (R11633, EC 1.1.98.6). Catalysed by ribonucleoside-triphosphate reductase (formate): DVA43_15345.
- UTP => UMP. UTP + H2O <=> UMP + Diphosphate (R00662, EC 3.6.1.9, 3.6.1.-). Catalysed by nucleoside triphosphate diphosphatase: DVA43_23200; nucleoside triphosphate pyrophosphatase: DVA43_20460; UTP pyrophosphatase: DVA43_21105.
- UTP => dUTP. UTP + Formate <=> dUTP + CO2 + H2O (R11635, EC 1.1.98.6). Catalysed by ribonucleoside-triphosphate reductase (formate): DVA43_15345.
- CTP => CMP. CTP + H2O <=> CMP + Diphosphate (R00515, EC 3.6.1.65, 3.6.1.9, 3.6.1.-). Catalysed by nucleoside triphosphate diphosphatase: DVA43_23200; nucleoside triphosphate pyrophosphatase: DVA43_20460; (d)CTP diphosphatase: DVA43_08410.
- CTP => dCTP. CTP + Formate <=> dCTP + CO2 + H2O (R11636, EC 1.1.98.6). Catalysed by ribonucleoside-triphosphate reductase (formate): DVA43_15345.
- Guanosine <=> GMP. ATP + Guanosine <=> ADP + GMP (R01228, EC 2.7.1.73). Catalysed by inosine kinase: DVA43_12465.
- XTP => Xanthosine 5'-phosphate. XTP + H2O <=> Xanthosine 5'-phosphate + Diphosphate (R02720, EC 3.6.1.66). Catalysed by XTP/dITP diphosphohydrolase: DVA43_22410.
- dIDP <=> dITP. ATP + dIDP <=> ADP + dITP (R03530, EC 2.7.4.6). Catalysed by nucleoside-diphosphate kinase: DVA43_00565.
- dITP => 2'-Deoxyinosine 5'-phosphate. dITP + H2O <=> 2'-Deoxyinosine 5'-phosphate + Diphosphate (R03531, EC 3.6.1.66). Catalysed by XTP/dITP diphosphohydrolase: DVA43_22410.
- 2'-Deoxyinosine 5'-phosphate => Deoxyinosine. 2'-Deoxyinosine 5'-phosphate + H2O <=> Deoxyinosine + Orthophosphate (R12958, EC 3.1.3.5, 3.1.3.89). Catalysed by 5'-nucleotidase: DVA43_11495; 5'/3'-nucleotidase: DVA43_23320; 5'-nucleotidase: DVA43_24030; 5'-deoxynucleotidase: DVA43_01680; 5'-nucleotidase / UDP-sugar diphosphatase: DVA43_12450.
- Deoxyinosine <=> Hypoxanthine. Deoxyinosine + Orthophosphate <=> Hypoxanthine + 2-Deoxy-D-ribose 1-phosphate (R02748, EC 2.4.2.1). Catalysed by purine-nucleoside phosphorylase: deoD.
- XTP => XDP. XTP + H2O <=> XDP + Orthophosphate (R12589, EC 3.6.1.73). Catalysed by inosine/xanthosine triphosphatase: DVA43_14460.
- ITP => IDP. ITP + H2O <=> IDP + Orthophosphate (R00719, EC 3.6.1.73). Catalysed by inosine/xanthosine triphosphatase: DVA43_14460.
- IDP <=> ITP. ATP + IDP <=> ADP + ITP (R00722, EC 2.7.4.6). Catalysed by nucleoside-diphosphate kinase: DVA43_00565.
- dAMP <=> dADP. ATP + dAMP <=> ADP + dADP (R01547, EC 2.7.4.3). Catalysed by adenylate kinase: DVA43_12475.
- dAMP => Deoxyadenosine. dAMP + H2O <=> Deoxyadenosine + Orthophosphate (R02088, EC 3.1.3.5, 3.1.3.89). Catalysed by 5'-nucleotidase: DVA43_11495; 5'/3'-nucleotidase: DVA43_23320; 5'-nucleotidase: DVA43_24030; 5'-deoxynucleotidase: DVA43_01680; 5'-nucleotidase / UDP-sugar diphosphatase: DVA43_12450.
- Deoxyadenosine => Deoxyinosine. Deoxyadenosine + H2O <=> Deoxyinosine + Ammonia (R02556, EC 3.5.4.4). Catalysed by adenosine deaminase: DVA43_07630.
- Deoxyadenosine <=> Adenine. Deoxyadenosine + Orthophosphate <=> Adenine + 2-Deoxy-D-ribose 1-phosphate (R02557, EC 2.4.2.1). Catalysed by purine-nucleoside phosphorylase: deoD.

Modules complete in this genome
- Adenine ribonucleotide biosynthesis, IMP => ADP,ATP (M00049)
- Guanine ribonucleotide biosynthesis, IMP => GDP,GTP (M00050)
- Pyrimidine ribonucleotide biosynthesis, UMP => UDP/UTP,CDP/CTP (M00052)
- Deoxyribonucleotide biosynthesis, ADP/GDP/CDP/UDP => dATP/dGTP/dCTP/dUTP (M00053)
- Pyrimidine deoxyribonucleotide biosynthesis, UDP => dTTP (M00938)
- Adenine ribonucleotide degradation, AMP => Urate (M00958)
